A KEGG organism pathway
Organism: Gordonia sp. 135 (Prokaryotes > Bacteria > Actinomycetota > Gordonia)
Derived from the reference map by orthology, which does not show that the pathway is active here.
Only part of this genome's gene assignments is listed here.

Reaction sequence 1
Step 1: 5-(2-Hydroxyethyl)-4-methylthiazole => 4-Methyl-5-(2-phosphooxyethyl)thiazole. ATP + 5-(2-Hydroxyethyl)-4-methylthiazole <=> ADP + 4-Methyl-5-(2-phosphooxyethyl)thiazole (R04448, EC 2.7.1.50). Catalysed by hydroxyethylthiazole kinase: GKZ92_20555.
Step 2: New starting compound: 4-Amino-5-hydroxymethyl-2-methylpyrimidine => 4-Amino-2-methyl-5-(phosphooxymethyl)pyrimidine. ATP + 4-Amino-5-hydroxymethyl-2-methylpyrimidine <=> ADP + 4-Amino-2-methyl-5-(phosphooxymethyl)pyrimidine (R03471, EC 2.7.1.49). Catalysed by hydroxymethylpyrimidine/phosphomethylpyrimidine kinase: thiD (GKZ92_02715).
Step 3: 4-Amino-2-methyl-5-(phosphooxymethyl)pyrimidine => 4-Amino-5-hydroxymethyl-2-methylpyrimidine diphosphate. ATP + 4-Amino-2-methyl-5-(phosphooxymethyl)pyrimidine <=> ADP + 4-Amino-5-hydroxymethyl-2-methylpyrimidine diphosphate (R04509, EC 2.7.4.7). Catalysed by hydroxymethylpyrimidine/phosphomethylpyrimidine kinase: thiD.
Step 4: 4-Amino-5-hydroxymethyl-2-methylpyrimidine diphosphate + 4-Methyl-5-(2-phosphooxyethyl)thiazole => Thiamin monophosphate. 4-Amino-5-hydroxymethyl-2-methylpyrimidine diphosphate + 4-Methyl-5-(2-phosphooxyethyl)thiazole <=> Diphosphate + Thiamin monophosphate (R03223, EC 2.5.1.3). Catalysed by thiamine-phosphate pyrophosphorylase: GKZ92_20850.

Reaction sequence 2 (genes listed for only part of it)
Step 1: Sulfur-carrier protein => Adenylyl-[sulfur-carrier protein]. Reaction R07459.
Step 2: Adenylyl-[sulfur-carrier protein] => Thiocarboxy-[sulfur-carrier protein]. Reaction R07461.
Step 3: New starting compound: Glycine => Iminoglycine. Glycine + Oxygen <=> Iminoglycine + Hydrogen peroxide (R07463, EC 1.4.3.19). Catalysed by glycine oxidase: thiO (GKZ92_20845).
Step 4: 1-Deoxy-D-xylulose 5-phosphate + Iminoglycine + Thiocarboxy-[sulfur-carrier protein] => 2-[(2R,5Z)-2-Carboxy-4-methylthiazol-5(2H)-ylidene]ethyl phosphate. 1-Deoxy-D-xylulose 5-phosphate + Iminoglycine + Thiocarboxy-[sulfur-carrier protein] <=> 2-[(2R,5Z)-2-Carboxy-4-methylthiazol-5(2H)-ylidene]ethyl phosphate + Sulfur-carrier protein + 2 H2O (R10247, EC 2.8.1.10). Catalysed by thiazole synthase: thiG (GKZ92_20835).
Step 5: 2-[(2R,5Z)-2-Carboxy-4-methylthiazol-5(2H)-ylidene]ethyl phosphate => 2-(2-Carboxy-4-methylthiazol-5-yl)ethyl phosphate. Reaction R09977.
Step 6: New starting compound: Aminoimidazole ribotide => 4-Amino-2-methyl-5-(phosphooxymethyl)pyrimidine. Aminoimidazole ribotide + S-Adenosyl-L-methionine <=> 4-Amino-2-methyl-5-(phosphooxymethyl)pyrimidine + 5'-Deoxyadenosine + L-Methionine + Formate + CO (R03472, EC 4.1.99.17). Catalysed by phosphomethylpyrimidine synthase: thiC (GKZ92_02720).
Step 7: 4-Amino-2-methyl-5-(phosphooxymethyl)pyrimidine => 4-Amino-5-hydroxymethyl-2-methylpyrimidine diphosphate. Reaction R04509 (thiD), as in step 3 of reaction sequence 1.
Step 8: 4-Amino-5-hydroxymethyl-2-methylpyrimidine diphosphate + 2-(2-Carboxy-4-methylthiazol-5-yl)ethyl phosphate => Thiamin monophosphate. 4-Amino-5-hydroxymethyl-2-methylpyrimidine diphosphate + 2-(2-Carboxy-4-methylthiazol-5-yl)ethyl phosphate <=> Thiamin monophosphate + Diphosphate + CO2 (R10712, EC 2.5.1.3). Catalysed by thiamine-phosphate pyrophosphorylase: GKZ92_20850.
Step 9: Thiamin monophosphate => Thiamin diphosphate. ATP + Thiamin monophosphate <=> ADP + Thiamin diphosphate (R00617, EC 2.7.4.16). Catalysed by thiamine-monophosphate kinase: GKZ92_15630.

Further reactions
* Thiamin monophosphate => Thiamine. Thiamin monophosphate + H2O <=> Thiamine + Orthophosphate (R02135, EC 3.1.3.100). Catalysed by ribosome biogenesis GTPase / thiamine phosphate phosphatase: rsgA (GKZ92_17460).
* Thiamin diphosphate => Thiamin monophosphate. Thiamin diphosphate + H2O <=> Thiamin monophosphate + Orthophosphate (R00615, EC 3.6.1.-). Catalysed by ribosome biogenesis GTPase / thiamine phosphate phosphatase: rsgA.
* Thiamin diphosphate => Thiamin triphosphate. Thiamin diphosphate + ADP <=> Thiamin triphosphate + AMP (R11319, EC 2.7.4.3). Catalysed by adenylate kinase: GKZ92_17725.
* D-Glyceraldehyde 3-phosphate + Pyruvate => 1-Deoxy-D-xylulose 5-phosphate. Pyruvate + D-Glyceraldehyde 3-phosphate <=> 1-Deoxy-D-xylulose 5-phosphate + CO2 (R05636, EC 2.2.1.7). Catalysed by 1-deoxy-D-xylulose-5-phosphate synthase: dxs (GKZ92_12910).
* [Enzyme]-cysteine + L-Cysteine => [Enzyme]-S-sulfanylcysteine. [Enzyme]-cysteine + L-Cysteine <=> [Enzyme]-S-sulfanylcysteine + L-Alanine (R07460, EC 2.8.1.7). Catalysed by cysteine desulfurase: GKZ92_15860.

The pathway described above: Thiamine metabolism - Gordonia sp. 135
KEGG pathway god00730
Class: Metabolism > Metabolism of cofactors and vitamins

Modules complete in this genome
* Thiamine salvage pathway, HMP/HET => TMP (M00899)
